KBase model GCF_000186245.1: beta-Alanine metabolism
Organism: Nitratifractor salsuginis DSM 16511
3 reactions and 3 genes.
The model file names no subsystems; reactions are grouped by the subsystem or pathway that their identifiers have in BiGG, VMH, KEGG or MetaCyc, so a group may be only a fragment of its pathway.

reaction | equation | compartment | EC | gene rule | PMID
rxn00346_c0: L-aspartate 1-carboxy-lyase (beta-alanine-forming) | L-Aspartate + H+ => CO2 + beta-Alanine | cytosol | 4.1.1.11, 4.1.1.15 | NITSA_RS00720 | -
rxn00653_c0: 3-aminopropanal:NAD+ oxidoreductase | NADH + 2 H+ + beta-Alanine <=> H2O + NAD + 3-Aminopropanal | cytosol | 1.2.1.-, 1.2.1.19, 1.2.1.3 | NITSA_RS08060 | -
rxn01791_c0: (R)-Pantoate:beta-alanine ligase (AMP-forming) | ATP + beta-Alanine + Pantoate => PPi + AMP + 2 H+ + PAN | cytosol | 6.3.2.1 | NITSA_RS07995 | -

Genes: NITSA_RS00720, NITSA_RS08060, NITSA_RS07995